# De Novo Triacylglycerol Biosynthesis TG(18:3(6Z,9Z,12Z)/14:1(9Z)/20:2(11Z,14Z)) (SMP0033301, PW034203)

Organism: Homo sapiens
Category: Metabolite Pathway / Metabolic

## Steps
1. NADH + Dihydroxyacetone phosphate + Hydrogen Ion => NAD + Glycerol 3-phosphate; enzyme: Glycerol-3-phosphate dehydrogenase [NAD(+)], cytoplasmic (GPD1)
2. gamma-Linolenoyl-CoA + Glycerol 3-phosphate => Coenzyme A + LPA(18:3(6Z,9Z,12Z)/0:0); enzyme: Glycerol-3-phosphate acyltransferase 1, mitochondrial (GPAM)
3. LPA(18:3(6Z,9Z,12Z)/0:0) + Myristoleoyl-CoA => Coenzyme A + PA(18:3(6Z,9Z,12Z)/14:1(9Z)); enzyme: 1-acyl-sn-glycerol-3-phosphate acyltransferase alpha (AGPAT1)
4. Water + PA(18:3(6Z,9Z,12Z)/14:1(9Z)) => DG(18:3(6Z,9Z,12Z)/14:1(9Z)/0:0) + Phosphate; enzyme: Phosphatidate phosphatase LPIN1 (LPIN1)
5. DG(18:3(6Z,9Z,12Z)/14:1(9Z)/0:0) + Eicosadienoyl-CoA => Coenzyme A + TG(18:3(6Z,9Z,12Z)/14:1(9Z)/20:2(11Z,14Z)); enzyme: Diacylglycerol O-acyltransferase 1 (DGAT1)

## Linked pathways
Glycolysis via Dihydroxyacetone phosphate

## Proteins
Glycerol-3-phosphate acyltransferase 1, mitochondrial (GPAM, Q9HCL2); Glycerol-3-phosphate dehydrogenase [NAD(+)], cytoplasmic (GPD1, P21695); 1-acyl-sn-glycerol-3-phosphate acyltransferase alpha (AGPAT1, Q99943); Diacylglycerol O-acyltransferase 1 (DGAT1, O75907); Phosphatidate phosphatase LPIN1 (LPIN1, Q14693)

## Metabolites
Coenzyme A; DG(18:3(6Z,9Z,12Z)/14:1(9Z)/0:0); Dihydroxyacetone phosphate; Eicosadienoyl-CoA; Glycerol 3-phosphate; Hydrogen Ion; LPA(18:3(6Z,9Z,12Z)/0:0); Myristoleoyl-CoA; NAD; NADH; PA(18:3(6Z,9Z,12Z)/14:1(9Z)); Phosphate; TG(18:3(6Z,9Z,12Z)/14:1(9Z)/20:2(11Z,14Z)); Water; gamma-Linolenoyl-CoA

## Description
A triglyceride (TG, triacylglycerol, TAG, or triacylglyceride) is an ester derived from glycerol and three fatty acids. Triglycerides are the main constituents of body fat in humans and other animals, as well as vegetable fat. They are also present in the blood to enable the bidirectional transference of adipose fat and blood glucose from the liver, and are a major component of human skin oils. (Wikipedia) De novo biosynthesis of triglycerides is also known as the phosphatidic acid pathway, and it is mainly associated with the liver and adipose tissue. All membrane-localized enzymes are coloured dark green in the image. First, dihydroxyacetone phosphate (or glycerone phosphate) from glycolysis is used by the cytosolic enzyme glycerol-3-phosphate dehydrogenase [NAD(+)] to synthesize sn-glycerol 3-phosphate. Second, the mitochondrial outer membrane enzyme glycerol-3-phosphate acyltransferase esterifies an acyl-group to the sn-1 position of sn-glycerol 3-phosphate to form 1-acyl-sn-glycerol 3-phosphate (lysophosphatidic acid or LPA). The next three steps are localized to the endoplasmic reticulum membrane. The enzyme 1-acyl-sn-glycerol-3-phosphate acyltransferase converts LPA into phosphatidic acid (1,2-diacyl-sn-glycerol 3-phosphate) by esterifying an acyl-group to the sn-2 position of the glycerol backbone. Next, magnesium-dependent phosphatidate phosphatase catalyzes the conversion of phosphatidic acid into diacylglycerol. Last, the enzyme diacylglycerol O-acyltransferase synthesizes triacylglycerol from diacylglycerol and a fatty acyl-CoA.

## References
PMID 18238778, PMID 21873652, PMID 16214399, PMID 8944226, PMID 24549054, PMID 7772607, PMID 14702039, PMID 17974005